One subsystem of AGORA2 Clostridium botulinum Bf, a genome-scale metabolic model of Clostridium botulinum Bf, version 2.01: 9 reactions and 6 genes.

1. Lysine biosynthesis AAA pathway 2/AcetylCoA to Lysine
   N2-Acetyl-L-aminoadipyl-delta-phosphate + Nicotinamide adenine dinucleotide phosphate - reduced → N2-Acetyl-L-aminoadipate semialdehyde + Nicotinamide adenine dinucleotide phosphate + hydrogenphosphate  (cytosol)
   Genes: g.1519.peg.1765

2. Acetyl-L,L-diaminopimelate aminotransferase, EC 2.6.1.-
   2-Oxoglutarate + N6-Acetyl-LL-2,6-diaminoheptanedioate ⇌ N Acetyl L 2 amino 6 oxopimelate + L-glutamate  (cytosol)
   Genes: g.1519.peg.1317

3. N-acetyl-L,L-diaminopimelate deacetylase irreversible
   Water + N6-Acetyl-LL-2,6-diaminoheptanedioate → LL-2,6-Diaminoheptanedioate + Acetate  (cytosol)
   Genes: g.1519.peg.11

4. diaminopimelate epimerase, EC 5.1.1.7
   LL-2,6-Diaminoheptanedioate ⇌ meso-2,6-Diaminoheptanedioate  (cytosol)
   Genes: g.1519.peg.2605

5. diaminopimelate decarboxylase, EC 4.1.1.20
   meso-2,6-Diaminoheptanedioate + proton → Carbon dioxide + L-lysine  (cytosol)
   Genes: g.1519.peg.3061

6. lysine decarboxylase, EC 4.1.1.18
   proton + L-lysine → 1,5-Diaminopentane + Carbon dioxide  (cytosol)
   Genes: g.1519.peg.3838

7. dihydrodipicolinate synthase, EC 4.3.3.7
   L-Aspartate 4-semialdehyde + Pyruvate → 2,3-Dihydrodipicolinate + 2 Water + proton  (cytosol)

8. dihydrodipicolinate reductase (NADPH), EC 1.3.1.26
   2,3-Dihydrodipicolinate + proton + Nicotinamide adenine dinucleotide phosphate - reduced → Nicotinamide adenine dinucleotide phosphate + 2,3,4,5-Tetrahydrodipicolinate  (cytosol)

9. L-2-Amino-6-oxopimelate conversion to 2,3,4,5-Tetrahydrodipicolinate (spontaneous)
   L-2-Amino-6-oxopimelate → Water + proton + 2,3,4,5-Tetrahydrodipicolinate  (cytosol)

Genes: g.1519.peg.1765, g.1519.peg.1317, g.1519.peg.11, g.1519.peg.3061, g.1519.peg.2605, g.1519.peg.3838

Subsystem: Lysine metabolism